Heme synthesis in Escherichia coli DEC9C
Subsystem of AGORA2 Escherichia coli DEC9C, a genome-scale metabolic model of Escherichia coli DEC9C, version 2.01. It holds 9 reactions and 10 genes.

- Fe2+ + Protoporphyrin => 2 H+ + Protoheme in the cytosol. Ferrochelatase, Cytosol, encoded by BD56_RS21395.
- Farnesyl diphosphate + H2O + Protoheme => Heme O + Diphosphate in the cytosol. Heme O synthase (EC 2.5.1.-), encoded by BD56_RS21630.
- L-Glutamate 1-semialdehyde <=> 5-Amino-4-oxopentanoate in the cytosol. glutamate-1-semialdehyde aminotransferase (EC 5.4.3.8), encoded by BD56_RS23060.
- 2 5-Amino-4-oxopentanoate => 2 H2O + H+ + Porphobilinogen in the cytosol. Porphobilinogen Synthase (EC 4.2.1.24), encoded by BD56_RS21910.
- H2O + 4 Porphobilinogen => Hydroxymethylbilane + 4 Ammonium in the cytosol. Hydroxymethylbilane Synthase (EC 2.5.1.61, 4.3.1.8), encoded by BD56_RS02755.
- Hydroxymethylbilane => H2O + Uroporphyrinogen III in the cytosol. Uroporphyrinogen-Iii Synthase (EC 4.2.1.75), encoded by BD56_RS02760 or (BD56_RS22065 or WP_001275861.1).
- 4 H+ + Uroporphyrinogen III => 4 CO2 + Coproporphyrinogen III in the cytosol. Uroporphyrinogen Decarboxylase (Uroporphyrinogen Iii) (EC 4.1.1.37), encoded by BD56_RS02365.
- Coproporphyrinogen III + 2 H+ + O2 => 2 CO2 + 2 H2O + Protoporphyrinogen IX in the cytosol. Coproporphyrinogen Oxidase (O2 Required) (EC 1.3.3.3), encoded by BD56_RS10660.
- UroporphyrinogenI + 4 H+ => 4 CO2 + Coproporphyrinogen I in the cytosol. uroporphyrinogen decarboxylase (uroporphyrinogen I) (EC 4.1.1.37), encoded by BD56_RS02365.

Genes: BD56_RS10660, BD56_RS21395, BD56_RS23060, BD56_RS21630, BD56_RS02755, BD56_RS21910, BD56_RS02760, BD56_RS22065, WP_001275861.1, BD56_RS02365